AGORA2 Lachnoclostridium nov ERR2221145: Citric acid cycle
Organism: Lachnoclostridium nov ERR2221145
11 reactions and 18 genes.
Reactions are grouped by the subsystem they have in other AGORA2 strains.

- Citrate → Acetate + Oxaloacetate in the cytoplasm. Citrate Lyase (EC 4.1.3.6), encoded by ERR2221145.contigs.RAST.CDS.3984 or ERR2221145.contigs.RAST.CDS.3983 or ERR2221145.contigs.RAST.CDS.3985.
- Citrate + Coenzyme A + proton ⇌ Acetyl-CoA + Water + Oxaloacetate in the cytoplasm. Oxaloacetate synthase, reversible (EC 2.3.3.1, 2.3.3.3, 4.1.3.7), encoded by ERR2221145.contigs.RAST.CDS.6065 or ERR2221145.contigs.RAST.CDS.5717.
- ATP + Oxaloacetate ⇌ ADP + Carbon dioxide + Phosphoenolpyruvate in the cytoplasm. phosphoenolpyruvate carboxykinase (EC 4.1.1.49), encoded by ERR2221145.contigs.RAST.CDS.6255.
- Carbon dioxide + Reduced ferredoxin + Succinyl-CoA ⇌ 2-Oxoglutarate + Coenzyme A + Oxidized ferredoxin + proton in the cytoplasm. 2-oxoglutarate synthase (rev) (EC 1.2.7.3), encoded by ERR2221145.contigs.RAST.CDS.1277 or ERR2221145.contigs.RAST.CDS.3282 or ERR2221145.contigs.RAST.CDS.3284 or ERR2221145.contigs.RAST.CDS.1279 or ERR2221145.contigs.RAST.CDS.1278 or ERR2221145.contigs.RAST.CDS.3283 or ERR2221145.contigs.RAST.CDS.3281.
- Flavin adenine dinucleotide reduced + Ubiquinone-8 ⇌ Flavin adenine dinucleotide oxidized + Ubiquinol-8 in the cytoplasm. succinate dehyrdogenase (EC 1.3.99.1), encoded by (ERR2221145.contigs.RAST.CDS.5397 or ERR2221145.contigs.RAST.CDS.958) and unknown gene.
- Fumarate + Menaquinol 8 → Menaquinone 8 + Succinate in the cytoplasm. fumarate reductase (EC 1.3.99.1), encoded by ERR2221145.contigs.RAST.CDS.5397 or ERR2221145.contigs.RAST.CDS.958 or unknown genes and ERR2221145.contigs.RAST.CDS.5311) or ((ERR2221145.contigs.RAST.CDS.958 or ERR2221145.contigs.RAST.CDS.5397) and unknown gene).
- Flavin adenine dinucleotide oxidized + Succinate ⇌ Flavin adenine dinucleotide reduced + Fumarate in the cytoplasm. succinate dehydrogenase (EC 1.3.5.2), encoded by ((ERR2221145.contigs.RAST.CDS.5397 or ERR2221145.contigs.RAST.CDS.958) and unknown genes or ERR2221145.contigs.RAST.CDS.5311.
- 2-Demethylmenaquinol 8 + Fumarate → 2-Demethylmenaquinone 8 + Succinate in the cytoplasm. fumarate reductase (EC 1.3.99.1), encoded by ERR2221145.contigs.RAST.CDS.958 or ERR2221145.contigs.RAST.CDS.5397 or (ERR2221145.contigs.RAST.CDS.5311 and unknown genes or ((ERR2221145.contigs.RAST.CDS.958 or ERR2221145.contigs.RAST.CDS.5397) and unknown gene).
- Ubiquinone-8 + Succinate → Fumarate + Ubiquinol-8 in the cytoplasm. succinate dehydrogenase (irreversible) (EC 1.3.5.2), encoded by ERR2221145.contigs.RAST.CDS.5397 or ERR2221145.contigs.RAST.CDS.958 or unknown genes and ERR2221145.contigs.RAST.CDS.5311 and unknown genes and (ERR2221145.contigs.RAST.CDS.958 or ERR2221145.contigs.RAST.CDS.5397)).
- Fumarate + Ubiquinol-8 → Ubiquinone-8 + Succinate in the cytoplasm. fumarate reductase (EC 1.3.99.1), no gene assigned.
- Fumarate + Water ⇌ L-malate in the cytoplasm. Fumarase (EC 4.2.1.2), encoded by ERR2221145.contigs.RAST.CDS.1231 or ERR2221145.contigs.RAST.CDS.1232.

Genes: ERR2221145.contigs.RAST.CDS.3984, ERR2221145.contigs.RAST.CDS.3983, ERR2221145.contigs.RAST.CDS.3985, ERR2221145.contigs.RAST.CDS.5397, ERR2221145.contigs.RAST.CDS.958, ERR2221145.contigs.RAST.CDS.5311, ERR2221145.contigs.RAST.CDS.1231, ERR2221145.contigs.RAST.CDS.1232, ERR2221145.contigs.RAST.CDS.6065, ERR2221145.contigs.RAST.CDS.5717, ERR2221145.contigs.RAST.CDS.1277, ERR2221145.contigs.RAST.CDS.3282, ERR2221145.contigs.RAST.CDS.3284, ERR2221145.contigs.RAST.CDS.1279, ERR2221145.contigs.RAST.CDS.1278, ERR2221145.contigs.RAST.CDS.3283, ERR2221145.contigs.RAST.CDS.3281, ERR2221145.contigs.RAST.CDS.6255